One subsystem of 1491.662 (emmamglass/PATHGENN), a genome-scale metabolic model of Clostridium botulinum: 5 reactions and 5 genes.
The model file names no subsystems; reactions are grouped by the subsystem or pathway that their identifiers have in BiGG, VMH, KEGG or MetaCyc, so a group may be only a fragment of its pathway.
The model names genes by KEGG entries, such as cby:CLM_1275. These are probably homologs, not this organism's own genes.

reaction | equation | compartment | EC | gene rule | PMID
Biotin:CoA ligase (AMP-forming) | BIOT + ATP -> Biotinyl-5-AMP + PPi | cytosol | 6.2.1.11, 6.3.4.10, 6.3.4.11 | cby:CLM_1275 or wci:WS105_0555 | -
Biotinyl-5'-AMP:apo-[carboxylase] ligase (AMP-forming) | Apo-[carboxylase] + Biotinyl-5-AMP <-> AMP + 2 H+ + Holo-[carboxylase] | cytosol | 6.3.4.10, 6.3.4.11, 6.3.4.15 | cby:CLM_1275 or wci:WS105_0555 | -
Pimelyl-[Acyl-Carrier Protein] Methyl Ester Hydrolase | O-[S-(6-methoxycarbonylhexanoyl)pantetheine-4'-phosphoryl]-L-serine(1-) residue + H2O <-> 7-Hydroxy-7-oxoheptanoyl-[acyl-carrier protein] + Methanol | cytosol | 3.1.1.85 | fad:CDH04_04940 | -
S-Adenosyl-L-Methionine:Malonyl-Coa O-Methyltransferase | S-Adenosyl-L-methionine + Malonyl-CoA <-> Malonyl-CoA methyl ester + S-Adenosyl-homocysteine | cytosol | 2.1.1.197 | pvc:G3341_14790 | -
7,8-Diaminononanoate:carbon-dioxide cyclo-ligase | 7-8-Diaminononanoate + ATP + CO2 -> Dethiobiotin + ADP + Phosphate + 3 H+ | cytosol | 6.3.3.3 | cby:CLM_2467 | -

Genes: cby:CLM_1275, wci:WS105_0555, fad:CDH04_04940, pvc:G3341_14790, cby:CLM_2467

Subsystem: Biotin metabolism